One subsystem of AGORA 1.03 Micrococcus luteus NCTC 2665, a genome-scale metabolic model of Micrococcus luteus NCTC 2665: 11 reactions and 12 genes.

reaction | equation | compartment | EC | gene rule | PMID
adenylsuccinate lyase | N6-(1,2-Dicarboxyethyl)-AMP ⇌ AMP + Fumarate | cytosol | 4.3.2.2 | 465515.4.peg.1976 | -
adenylosuccinate lyase | (S)-2-[5-Amino-1-(5-phospho-D-ribosyl)imidazole-4-carboxamido]succinate ⇌ 5-Amino-1-(5-Phospho-D-ribosyl)imidazole-4-carboxamide + Fumarate | cytosol | 4.3.2.2 | 465515.4.peg.1976 | -
Phosphoribosylaminoimidazolecarboxamide Formyltransferase | 10-Formyltetrahydrofolate + 5-Amino-1-(5-Phospho-D-ribosyl)imidazole-4-carboxamide ⇌ 5-Formamido-1-(5-phospho-D-ribosyl)imidazole-4-carboxamide + 5,6,7,8-Tetrahydrofolate | cytosol | 2.1.2.3 | 465515.4.peg.421 | -
IMP Cyclohydrolase | H2O + IMP ⇌ 5-Formamido-1-(5-phospho-D-ribosyl)imidazole-4-carboxamide | cytosol | 2.1.2.3, 3.5.4.10 | 465515.4.peg.421 | -
Glutamine Phosphoribosyldiphosphate Amidotransferase | L-glutamine + H2O + 5-Phospho-alpha-D-ribose 1-diphosphate → L-glutamate(1-) + Diphosphate + 5-Phospho-beta-D-ribosylamine | cytosol | 2.4.2.14 | 465515.4.peg.1799 | -
phosphoribosylglycinamide synthetase | ATP + Glycine + 5-Phospho-beta-D-ribosylamine → ADP + N1-(5-Phospho-D-ribosyl)glycinamide + H+ + phosphate | cytosol | - | 465515.4.peg.1790 | -
phosphoribosylglycinamide formyltransferase, irreversible | 10-Formyltetrahydrofolate + N1-(5-Phospho-D-ribosyl)glycinamide → N2-Formyl-N1-(5-phospho-D-ribosyl)glycinamide + H+ + 5,6,7,8-Tetrahydrofolate | cytosol | - | 465515.4.peg.419 | -
Phosphoribosylformylglycinamidine Synthase | ATP + N2-Formyl-N1-(5-phospho-D-ribosyl)glycinamide + L-glutamine + H2O → ADP + 2-(Formamido)-N1-(5-phospho-D-ribosyl)acetamidine + L-glutamate(1-) + H+ + phosphate | cytosol | 6.3.5.3 | 465515.4.peg.229 or 465515.4.peg.230 or 465515.4.peg.231 | -
phosphoribosylaminoimidazole synthase | ATP + 2-(Formamido)-N1-(5-phospho-D-ribosyl)acetamidine → ADP + 5-amino-1-(5-phospho-D-ribosyl)imidazole + 2 H+ + phosphate | cytosol | 6.3.3.1 | 465515.4.peg.1800 | -
Phosphoribosylaminoimidazole carboxylase | 5-amino-1-(5-phospho-D-ribosyl)imidazole + ATP + Bicarbonate → 5-amino-1-(5-phospho-D-ribosyl)imidazole-4-carboxylate + ADP + H+ + phosphate | cytosol | - | 465515.4.peg.493 or 465515.4.peg.494 | -
phosphoribosylaminoimidazolesuccinocarboxamide synthase | 5-amino-1-(5-phospho-D-ribosyl)imidazole-4-carboxylate + L-aspartate(1-) + ATP → (S)-2-[5-Amino-1-(5-phospho-D-ribosyl)imidazole-4-carboxamido]succinate + ADP + H+ + phosphate | cytosol | 6.3.2.6 | 465515.4.peg.1789 | -

Genes: 465515.4.peg.1976, 465515.4.peg.421, 465515.4.peg.493, 465515.4.peg.494, 465515.4.peg.419, 465515.4.peg.1799, 465515.4.peg.1790, 465515.4.peg.1800, 465515.4.peg.1789, 465515.4.peg.229, 465515.4.peg.230, 465515.4.peg.231

Subsystem: Purine synthesis